One subsystem of AGORA2 Enterococcus faecium EnGen0377, a genome-scale metabolic model of Enterococcus faecium EnGen0377, version 2.01: 10 reactions and 19 genes.

1. aspartate-semialdehyde dehydrogenase, EC 1.2.1.11
   L-Aspartate 4-semialdehyde + NADP+ + phosphate ⇌ 4-Phospho-L-aspartate + H+ + NADPH  (cytosol)
   Genes: 1138939.4.403_2.peg

2. aspartate kinase, EC 2.7.2.4
   L-aspartate + ATP ⇌ 4-Phospho-L-aspartate + ADP  (cytosol)
   Genes: 1138939.4.402.peg

3. choline dehydrogenase, EC 1.1.1.-, 1.1.1.1
   Choline + NAD+ → betaine aldehyde + H+ + NADH  (cytosol)
   Genes: E6A31_RS13330 [WP_002288131.1] or E6A31_RS02965 [WP_002287048.1] or I577_RS07305 or E6A31_RS00955 [WP_002294206.1] or WP_002287572.1 or I577_RS17465 or E6A31_RS07065 [WP_002321677.1] or WP_002303106.1

4. L-Serine hydro-lyase (adding homocysteine)
   Hydrogen sulfide + L-serine → L-cysteine + H2O  (cytosol)
   Genes: I577_RS06060

5. glycine cleavage complex, EC 2.1.2.10
   S-Aminomethyldihydrolipoylprotein + 5,6,7,8-Tetrahydrofolate → Dihydrolipolprotein + 5,10-Methylenetetrahydrofolate + Ammonium  (cytosol)
   Genes: (I577_RS05605 and unknown gene) or (I577_RS11500 or WP_002288010.1)

6. glycine-cleavage complex, EC 1.8.1.4
   Dihydrolipolprotein + NAD+ → H+ + Lipoylprotein + NADH  (cytosol)
   Genes: (I577_RS05605 and unknown genes and I577_RS05605 and unknown gene)

7. Glycine Hydroxymethyltransferase, Reversible, EC 2.1.2.1
   L-serine + 5,6,7,8-Tetrahydrofolate ⇌ Glycine + H2O + 5,10-Methylenetetrahydrofolate  (cytosol)
   Genes: 1138939.4.2784.peg

8. glycine C-acetyltransferase, EC 2.3.1.29
   Acetyl-CoA + Glycine ⇌ L-2-amino-3-oxobutanoic acid + CoA  (cytosol)
   Genes: 1138939.4.1645_4.peg

9. 3-Phospho-D-glycerateNAD+ 2-oxidoreductase, EC 1.1.1.95
   3-Phospho-D-glycerate + NAD+ ⇌ 3-phosphonatooxypyruvate(3-) + H+ + NADH  (cytosol)
   Genes: 1138939.4.1264.peg or 1138939.4.2823.peg

10. L-threonine dehydrogenase, EC 1.1.1.103
   NAD+ + L-threonine → L-2-amino-3-oxobutanoic acid + H+ + NADH  (cytosol)
   Genes: 1138939.4.1646.peg

Genes: 1138939.4.403_2.peg, 1138939.4.402.peg, E6A31_RS13330, E6A31_RS02965, I577_RS07305, E6A31_RS00955, WP_002287572.1, I577_RS17465, E6A31_RS07065, WP_002303106.1, I577_RS06060, I577_RS05605, I577_RS11500, WP_002288010.1, 1138939.4.2784.peg, 1138939.4.1645_4.peg, 1138939.4.1264.peg, 1138939.4.2823.peg, 1138939.4.1646.peg

Subsystem: Glycine, serine, alanine, and threonine metabolism